SRR9220072.asm1 (Gibbons-Lab/2021_microbiome_course_data): Cysteine Metabolism
Organism: an organism or community that the file does not name
13 reactions and 13 genes.
The model file names no subsystems; reactions are grouped by the subsystem or pathway that their identifiers have in BiGG, VMH, KEGG or MetaCyc, so a group may be only a fragment of its pathway.

- 3-Sulfino-L-alanine + 2-Oxoglutarate + H+ <=> 3-Sulfinopyruvate + L-Glutamate in the cytosol. 3-sulfino-alanine transaminase (irreversible) (EC 2.6.1.1), encoded by k141_20_280.
- Cys Gly + H2O => L-Cysteine + Glycine in the cytosol. Alanyl aminopeptidase (cys-gly) (EC 3.4.11.1, 3.4.11.2, 3.4.11.23, 3.4.13.-, 3.4.13.18), encoded by k141_11_115 or k141_16_19.
- L-Cysteine + H2O => Hydrogen sulfide + Ammonium + Pyruvate in the cytosol. Cysteine Desulfhydrase (EC 4.4.1.1, 4.4.1.28, 4.4.1.8), encoded by k141_11_213 or k141_19_17 or k141_19_189 or k141_19_40.
- O-Acetyl-L-serine + Hydrogen sulfide => Acetate + L-Cysteine + H+ in the cytosol. Cysteine synthase (EC 2.5.1.47, 2.5.1.65), encoded by k141_19_154 or k141_19_16.
- L-Cysteine <=> L-Alanine + Sulfur in the cytosol. Cysteine desulfurase, encoded by k141_19_279.
- 2-Oxoglutarate + L-Cysteine => L-Glutamate + Mercaptopyruvate in the cytosol. Cysteine transaminase (EC 2.6.1.1, 2.6.1.3), encoded by k141_11_260 or k141_20_280.
- O-Acetyl-L-serine + Hydrogen sulfide => Acetate + L-Cysteine + H+ in the cytosol. Cysteine synthase (EC 2.5.1.47, 2.5.1.65), encoded by k141_19_16.
- 3-Sulfino-L-alanine + 2-Oxoglutarate + H+ => 3-Sulfinopyruvate + L-Glutamate in the cytosol. ASPA2, encoded by k141_20_280.
- 3'-Phosphoadenylyl sulfate + Reduced thioredoxin => 2 H+ + Adenosine 3',5'-bisphosphate + Sulfite + Oxidized thioredoxin in the cytosol. Phosphoadenylyl-sulfate reductase (thioredoxin) (EC 1.8.4.8), encoded by k141_16_60.
- Acetyl-CoA + L-Serine <=> O-Acetyl-L-serine + CoA in the cytosol. Serine O-acetyltransferase (EC 2.3.1.30), no gene assigned.
- O-Acetyl-L-serine + Reduced thioredoxin + Thiosulfate => Acetate + L-Cysteine + H+ + Sulfite + Oxidized thioredoxin in the cytosol. Cysteine synthase  Thiosulfate (EC 2.5.1.47, 2.5.1.49, 4.2.99.8), encoded by k141_19_154 or k141_19_16.
- O-Acetyl-L-serine + Thiosulfate => Acetate + S-Sulfo-L-cysteine in the cytosol. O-acetyl-L-serine sulfhydrylase (EC 2.5.1.47), encoded by k141_19_16 or k141_20_481.
- 2 Reduced glutathione + S-Sulfo-L-cysteine => L-Cysteine + Oxidized glutathione + H+ + Sulfite in the cytosol. S-sulfo-L-cysteine sulfite lyase, no gene assigned.

Genes: k141_20_280, k141_19_154, k141_19_16, k141_11_115, k141_16_19, k141_11_213, k141_19_17, k141_19_189, k141_19_40, k141_19_279, k141_11_260, k141_16_60, k141_20_481